SRR9222348.asm1 (Gibbons-Lab/2021_microbiome_course_data): Transport, extracellular
Organism: an organism or community that the file does not name
49 reactions and 26 genes.
The model file names no subsystems; reactions are grouped by the subsystem or pathway that their identifiers have in BiGG, VMH, KEGG or MetaCyc, so a group may be only a fragment of its pathway.

1. Acetaldehyde reversible transport
   Acetaldehyde [extracellular space] <=> Acetaldehyde [cytosol]
   Genes: none (spontaneous)

2. Transport of N-Acetyl-L-Glutamate, Diffusion
   N-Acetyl-L-glutamate [cytosol] <=> N-Acetyl-L-glutamate [extracellular space]

3. N-acetylneuraminate proton symport
   N-Acetylneuraminate [extracellular space] + H+ [extracellular space] => N-Acetylneuraminate [cytosol] + H+ [cytosol]

4. L alanine reversible transport via proton symport
   L-Alanine [extracellular space] + H+ [extracellular space] => L-Alanine [cytosol] + H+ [cytosol]
   Genes: k141_694_27

5. Alanine-Sodium symporter
   L-Alanine [extracellular space] + Sodium [extracellular space] => L-Alanine [cytosol] + Sodium [cytosol]
   Genes: k141_451_83 or k141_694_27 or k141_955_6

6. L arganine reversible transport via proton symport
   L-Arginine [extracellular space] + H+ [extracellular space] => L-Arginine [cytosol] + H+ [cytosol]
   Genes: k141_955_6

7. ARGtiDF
   L-Arginine [extracellular space] <=> L-Arginine [cytosol]
   Genes: k141_955_6

8. L-asparagine transport in via sodium symport
   L-Asparagine [extracellular space] + Sodium [extracellular space] => L-Asparagine [cytosol] + Sodium [cytosol]
   Genes: k141_451_83

9. CAATPS
   ATP [cytosol] + 2 Calcium [cytosol] + H2O [cytosol] => ADP [cytosol] + 2 Calcium [extracellular space] + H+ [extracellular space] + Phosphate [cytosol]
   Genes: k141_402_82

10. CO2 transporter via diffusion
   CO2 [extracellular space] <=> CO2 [cytosol]
   Genes: none (spontaneous)

11. Cytidine transport in via sodium symport
   Cytidine [extracellular space] + Sodium [extracellular space] => Cytidine [cytosol] + Sodium [cytosol]
   Genes: k141_23_61

12. Deoxyadenosine transport in via proton symport
   Deoxyadenosine [extracellular space] + H+ [extracellular space] => Deoxyadenosine [cytosol] + H+ [cytosol]
   Genes: k141_23_61

13. Deoxycytidine transport in via proton symport
   Deoxycytidine [extracellular space] + H+ [extracellular space] => Deoxycytidine [cytosol] + H+ [cytosol]
   Genes: k141_23_61

14. Deoxyguanosine transport in via proton symport
   Deoxyguanosine [extracellular space] + H+ [extracellular space] => Deoxyguanosine [cytosol] + H+ [cytosol]
   Genes: k141_23_61

15. Deoxyinosine transport in via proton symport
   Deoxyinosine [extracellular space] + H+ [extracellular space] => Deoxyinosine [cytosol] + H+ [cytosol]
   Genes: k141_23_61

16. Deoxyuridine transport in via proton symport
   Deoxyuridine [extracellular space] + H+ [extracellular space] => Deoxyuridine [cytosol] + H+ [cytosol]
   Genes: k141_23_61

17. D lactate transport via proton symport
   H+ [extracellular space] + D-Lactate [extracellular space] => H+ [cytosol] + D-Lactate [cytosol]
   Genes: k141_412_1

18. Iron  II  transport
   Fe2+ [extracellular space] => Fe2+ [cytosol]
   Genes: k141_333_117 or k141_333_135 or k141_846_12 or k141_862_59 or k141_862_72

19. D-glucose transport in via proton symport
   D-Glucose [extracellular space] + H+ [extracellular space] => D-Glucose [cytosol] + H+ [cytosol]
   Genes: k141_304_144 or k141_694_38

20. Glycolate transport via diffusion
   Glycolate [extracellular space] <=> Glycolate [cytosol]

21. Glycolate transport via proton symport, reversible
   Glycolate [extracellular space] + H+ [extracellular space] => Glycolate [cytosol] + H+ [cytosol]
   Genes: k141_412_1

22. Glycerol transport via channel
   Glycerol [cytosol] <=> Glycerol [extracellular space]
   Genes: k141_476_83

23. Glycine reversible transport via proton symport
   Glycine [extracellular space] + H+ [extracellular space] => Glycine [cytosol] + H+ [cytosol]
   Genes: k141_694_27

24. Glycine transport via sodium symport
   Glycine [extracellular space] + Sodium [extracellular space] => Glycine [cytosol] + Sodium [cytosol]
   Genes: k141_451_83

25. Guanine transport
   Guanine [extracellular space] <=> Guanine [cytosol]
   Genes: k141_49_7

26. Guanine reversible transport via proton symport
   Guanine [extracellular space] + H+ [extracellular space] => Guanine [cytosol] + H+ [cytosol]
   Genes: k141_23_98

27. H2O transport via diffusion
   H2O [extracellular space] <=> H2O [cytosol]
   Genes: k141_476_83 or k141_694_38 (can also be spontaneous)

28. Hypoxanthine reversible transport via proton symport
   H+ [extracellular space] + Hypoxanthine [extracellular space] => H+ [cytosol] + Hypoxanthine [cytosol]
   Genes: k141_23_98

29. Potassium reversible transport  via proton symport
   H+ [extracellular space] + Potassium [extracellular space] => H+ [cytosol] + Potassium [cytosol]
   Genes: k141_1069_12

30. LYStiDF
   L-Lysine [extracellular space] <=> L-Lysine [cytosol]
   Genes: k141_955_6

31. L lactate reversible transport via proton symport
   H+ [extracellular space] + L-Lactate [extracellular space] => H+ [cytosol] + L-Lactate [cytosol]
   Genes: k141_412_1

32. D mannose transport in via proton symport
   H+ [extracellular space] + D-Mannose [extracellular space] => H+ [cytosol] + D-Mannose [cytosol]
   Genes: k141_1069_16

33. Nicotinic acid transport
   Nicotinate [extracellular space] <=> Nicotinate [cytosol]

34. Sodium transport (uniport)
   Sodium [extracellular space] => Sodium [cytosol]
   Genes: k141_694_38

35. Sodium proton antiporter  HNA is 11
   H+ [extracellular space] + Sodium [cytosol] => H+ [cytosol] + Sodium [extracellular space]
   Genes: k141_1054_13 or k141_1119_13 or k141_23_8 or k141_333_137 or k141_49_33

36. Nicotinamide acid uptake
   Nicotinamide [extracellular space] <=> Nicotinamide [cytosol]

37. NO transport (diffusion)
   Nitric oxide [extracellular space] <=> Nitric oxide [cytosol]

38. Octadecenoate  n C181  transport in via uniport
   Octadecenoate (n-C18:1) [extracellular space] <=> Octadecenoate (n-C18:1) [cytosol]

39. Ornithine transport via diffusion
   Ornithine [extracellular space] <=> Ornithine [cytosol]
   Genes: k141_955_6

40. Heme transport
   Protoheme [extracellular space] <=> Protoheme [cytosol]

41. L proline reversible transport via proton symport
   H+ [extracellular space] + L-Proline [extracellular space] => H+ [cytosol] + L-Proline [cytosol]
   Genes: k141_49_6 or k141_694_38

42. Pyridoxine transport via diffusion
   Pyridoxine [extracellular space] <=> Pyridoxine [cytosol]

43. Spermidine transport in via proton antiport
   H+ [extracellular space] + Spermidine [cytosol] => H+ [cytosol] + Spermidine [extracellular space]

44. Succinate transport via proton symport
   H+ [extracellular space] + Succinate [extracellular space] => H+ [cytosol] + Succinate [cytosol]
   Genes: k141_304_148

45. Thymidine transport in via sodium symport
   Sodium [extracellular space] + Thymidine [extracellular space] => Sodium [cytosol] + Thymidine [cytosol]
   Genes: k141_23_61

46. Thymine reversible transport via facilated diffusion
   Thymine [extracellular space] <=> Thymine [cytosol]
   Genes: k141_49_7

47. Uracil transport via facilated diffusion
   Uracil [extracellular space] <=> Uracil [cytosol]
   Genes: k141_49_7 or k141_738_7

48. Urea transport via facilitate diffusion
   Urea [extracellular space] <=> Urea [cytosol]
   Genes: k141_476_83 or k141_694_38

49. Uridine transport in via proton symport
   H+ [extracellular space] + Uridine [extracellular space] => H+ [cytosol] + Uridine [cytosol]
   Genes: k141_23_61